Organism: Escherichia coli
Category: Metabolic

Description
Phospholipids are membrane components in E. coli. The major phospholipids of E. coli are phosphatidylethanolamine, phosphatidylglycerol and cardiolipin. All phospholipids contain sn-glycerol-3-phosphate esterified with fatty acids at the sn-1 and sn-2 positions. The reaction starts from a glycerone phosphate (dihydroxyacetone phosphate) produced in glycolysis. The glycerone phosphate is transformed to a sn-glycerol 3-phosphate (glycerol 3 phosphate) by NADPH driven glycerol-3-phosphate dehydrogenase. Sn-glycerol 3-phosphate is transformed to a 1-acyl-sn-glycerol 3-phosphate(1-oleyl-2-lyso-phosphatidate , 1-palmitoylglycerol 3-phosphate , 1-stearoyl-sn-glycerol 3-phosphate). This can be achieve by a sn-glycerol-3-phosphate 1-0-acyltransferase that interacts either with a long-chain acyl-CoA or with an acyl-[acp]. The 1-acyl-sn-glycerol 3-phosphate is transformed into a 1,2-diacyl-sn-glycerol 3-phosphate through a 1-acylglycerol-3-phosphate O-acyltransferase. This compound is then converted into a CPD-diacylglycerol through a CTP (phosphatidate cytididyltransferase. CPD-diacylglycerol can be transformed either to a L-1-phosphatidylserine or a L-1-phosphatidylglycerol-phosphate through a phosphatidylserine synthase or a phosphatidylglycerophosphate synthase respectively. The L-1-phosphatidylserine transforms into L-1-phosphatidylethanolamine through a phosphatidylserine decarboxylase, o the other hand L-1-phosphatidylglycerol-phosphate gets transformed into a L-1-phosphatidyl-glycerol through a phosphatidylglycerophosphatase. These 2 products combines produce a cardiolipin and a ethanolamine. The L-1 phosphatidyl-glycerol can also interact with cardiolipin synthase resulting in a glycerol and a cardiolipin.

References
PMID 26443744

Pathway: Phospholipid Biosynthesis CL(14:1(9Z)/14:1(9Z)/16:1(11Z)/22:0) (PW759879)